Arginine and proline metabolism in an organism or community that the file does not name
Subsystem of Model Exported from COBRA Toolbox (CarolinSchulte/bacteroid-metabolism), a genome-scale metabolic model of an organism or community that the file does not name. It holds 16 reactions and 18 genes.

- H2O + N-Acetylornithine <=> Acetate + Ornithine in the cytosol_0. acetylornithine deacetylase (EC 3.5.1.16), encoded by RL_RS36080.
- Ornithine + H+ => CO2 + Putrescine in the cytosol_0. L-Ornithine carboxy-lyase (EC 4.1.1.17), encoded by RL_RS21430. Gene essential for growth on minimal media according to Wheatley et al. 2017
- 2 Putrescine <=> NH3 + Homospermidine in the cytosol_0. homospermidine synthase (EC 2.5.1.44), encoded by RL_RS21015. Hss detected in bacteroid proteome; gene essential for bacteroids according to Wheatley et al. 2020
- Ornithine => NH3 + L-Proline in the cytosol_0. L-Ornithine ammonia-lyase(cyclizing) (EC 4.3.1.12), encoded by RL_RS00300. Protein detected in bacteroid proteome
- Ornithine + Carbamoylphosphate => Phosphate + H+ + Citrulline in the cytosol_0. ornithine carbamoyltransferase (EC 2.1.3.3), encoded by RL_RS02890. ArgF detected in bacteroid proteome; insertions cause growth defects on minimal media according to Wheatley et al. 2017
- ATP + L-Aspartate + Citrulline <=> PPi + AMP + H+ + L-Argininosuccinate in the cytosol_0. argininosuccinate synthase (EC 6.3.4.5), encoded by RL_RS23260. ArgG detected in bacteroid proteome and essential for bacteroids according to Wheatley et al. 2020
- L-Argininosuccinate <=> L-Arginine + Fumarate in the cytosol_0. argininosuccinate lyase (EC 4.3.2.1), encoded by RL_RS22295. ArgH detected in bacteroid proteome
- H2O + L-Arginine => Ornithine + Urea in the cytosol_0. L-Arginine amidinohydrolase (EC 3.5.3.1), encoded by RL_RS22615. ArcA detected in bacteroid proteome
- L-Glutamate + N-Acetylornithine <=> Ornithine + N-Acetyl-L-glutamate in the cytosol_0. glutamate N-acetyltransferase (EC 2.3.1.35), encoded by RL_RS22155. ArgJ detected in bacteroid proteome; insertions cause growth defects on minimal media according to Wheatley et al. 2017
- ATP + N-Acetyl-L-glutamate <=> ADP + n-acetylglutamyl-phosphate in the cytosol_0. acetylglutamate kinase (NAG kinase) (EC 2.7.2.8), encoded by RL_RS02315. ArgB detected in bacteroid proteome
- NADPH + H+ + n-acetylglutamyl-phosphate => NADP + Phosphate + 2-Acetamido-5-oxopentanoate in the cytosol_0. N-acetyl-gamma-glutamyl-phosphate reductase (EC 1.2.1.38), encoded by RL_RS08660. ArgC detected in bacteroid proteome
- 2-Oxoglutarate + N-Acetylornithine <=> L-Glutamate + 2-Acetamido-5-oxopentanoate in the cytosol_0. N2-Acetyl-L-ornithine:2-oxoglutarate aminotransferase (EC 2.6.1.11), encoded by RL_RS02885. GabT2 detected in bacteroid proteome; insertions cause growth defects on minimal media according to Wheatley et al. 2017
- Acetyl-CoA + L-Glutamate => CoA + H+ + N-Acetyl-L-glutamate in the cytosol_0. L-glutamate N-acetyltransferase (EC 2.3.1.1), encoded by RL_RS22155. ArgJ detected in bacteroid proteome
- ATP + Urea + H2CO3 => ADP + Phosphate + H+ + Allophanate in the cytosol_0. urea carboxylase (EC 6.3.4.6), encoded by RL_RS27300 or RL_RS27305.
- H2O + 3 H+ + Allophanate => 2 CO2 + 2 NH3 in the cytosol_0. Urea-1-carboxylate amidohydrolase (EC 3.5.1.54), encoded by RL_RS29570. Gene essential for bacteroids according to Wheatley et al. 2020
- H2O + 2 H+ + Urea => CO2 + 2 NH3 in the cytosol_0. Urea amidohydrolase (EC 3.5.1.5), encoded by RL_RS19240 and RL_RS19255 and RL_RS19265. UreA and UreC detected in bacteroid proteome

Genes: RL_RS29570, RL_RS22155, RL_RS22615, RL_RS21430, RL_RS00300, RL_RS27300, RL_RS27305, RL_RS22295, RL_RS02890, RL_RS23260, RL_RS36080, RL_RS02885, RL_RS02315, RL_RS08660, RL_RS21015, RL_RS19240, RL_RS19255, RL_RS19265